One subsystem of AGORA2 Klebsiella pneumoniae subsp pneumoniae ST258 490, a genome-scale metabolic model of Klebsiella pneumoniae subsp pneumoniae ST258 490, version 2.01: 6 reactions and 14 genes.
Reactions are grouped by the subsystem they have in other AGORA2 strains.

- H+ + Oxaloacetate -> CO2 + Pyruvate in the cytoplasm. Oxaloacetate Decarboxylase (EC 1.1.1.38, 1.1.1.40, 4.1.1.-, 4.1.1.3), encoded by B333_RS0119735 or B333_RS0119740 or B333_RS0119745.
- ATP + H+ + Propionate -> Propinol adenylate + Diphosphate in the cytoplasm. Propanoate:CoA ligase (AMP-forming) irreversible, encoded by WP_002885145.1 or B333_RS0107640.
- Propinol adenylate + CoA <-> AMP + H+ + Propanoyl-CoA in the cytoplasm. Propinol Adenylate:Coa Ligase (AMP-Forming) Ec:6.2.1.17 Ec:6.2.1.1, encoded by WP_002885145.1 or B333_RS0107640.
- ATP + D-glycerate -> 3-Phospho-D-glycerate + ADP + H+ in the cytoplasm. ATP:(R)-Glycerate 3-Phosphotransferase Ec:2.7.1.31, encoded by B333_RS0108480 or B333_RS0104640 or B333_RS0110515 or WP_002915222.1 or WP_002904836.1 or B333_RS0116515 or WP_002907739.1 or B333_RS0119560.
- Isocitrate + NADP+ <-> oxalatosuccinate(3-) + H+ + NADPH in the cytoplasm. Isocitrate:NADP+ Oxidoreductase (Decarboxylating) Ec:1.1.1.42, encoded by B333_RS0103180.
- oxalatosuccinate(3-) + H+ -> 2-Oxoglutarate + CO2 in the cytoplasm. Oxalosuccinate:NADP+ Oxidoreductase (Decarboxylating) Ec:1.1.1.42, encoded by B333_RS0103180.

Genes: B333_RS0119735, B333_RS0119740, B333_RS0119745, B333_RS0103180, WP_002885145.1, B333_RS0107640, B333_RS0108480, B333_RS0104640, B333_RS0110515, WP_002915222.1, WP_002904836.1, B333_RS0116515, WP_002907739.1, B333_RS0119560

Subsystem: Unassigned